One subsystem of 1196162.3 (emmamglass/PATHGENN), a genome-scale metabolic model of Listeria monocytogenes serotype 4b str. 10-0809: 74 reactions and 89 genes.
The model file names no subsystems; reactions are grouped by the subsystem or pathway that their identifiers have in BiGG, VMH, KEGG or MetaCyc, so a group may be only a fragment of its pathway.
Gene identifiers with a prefix, such as kdi:Krodi_0287, appear to be sequence matches in KEGG and can belong to other species.

- ApppA + H2O => ADP + AMP + H+ in the cytosol. Bis(5'-Adenosyl)-Triphosphatase (EC 3.6.1.29), encoded by kdi:Krodi_0287.
- H2O + AMP => Adenosine + Phosphate in the cytosol. 5'-Nucleotidase (EC 3.1.3.5), encoded by pdh:B9T62_01610 or lmf:LMOf2365_0148 or bck:BCO26_2186.
- Phosphate + Adenosine <=> Adenine + Ribose 1-phosphate in the cytosol. Purine Nucleoside Phosphorylase (EC 2.4.2.1), encoded by lmf:LMOf2365_1983 or lmo:lmo1856.
- Adenine + deoxyribose-1-phosphate => Phosphate + Deoxyadenosine in the cytosol. Deoxyadenosine:orthophosphate ribosyltransferase (EC 2.4.2.1), encoded by lmf:LMOf2365_1983 or lmo:lmo1856.
- ATP + Deoxyadenosine <=> ADP + H+ + dAMP in the cytosol. ATP:deoxyadenosine 5'-phosphotransferase (EC 2.7.1.76), encoded by ldl:LBU_1779.
- dAMP + H2O => Deoxyadenosine + Phosphate in the cytosol. 2'-Deoxyadenosine 5'-monophosphate phosphohydrolase (EC 3.1.3.5), encoded by pdh:B9T62_01610 or lmf:LMOf2365_0148 or bck:BCO26_2186 or pam:PANA_2639.
- ATP + H+ + dAMP <=> ADP + dADP in the cytosol. Atp:Damp Phosphotransferase (EC 2.7.4.11, 2.7.4.3), encoded by lmf:LMOf2365_2584.
- ADP + trdrd <=> H2O + dADP + trdox in the cytosol. 2'-Deoxyadenosine 5'-diphosphate:oxidized-thioredoxin (EC 1.17.4.1), encoded by lmf:LMOf2365_2186 or naa:Nps_03390 or lmo:lmo2155.
- ATP + dADP <=> ADP + dATP in the cytosol. Dadp Phosphotransferase (EC 2.7.4.6), encoded by lmf:LMOf2365_1958.
- Phosphoenolpyruvate + H+ + dADP <=> Pyruvate + dATP in the cytosol. dATP:pyruvate 2-O-phosphotransferase (EC 2.7.1.40), encoded by lmf:LMOf2365_1592.
- GDP + Phosphoenolpyruvate + H+ <=> Pyruvate + GTP in the cytosol. GTP:pyruvate 2-O-phosphotransferase (EC 2.7.1.40), encoded by lmf:LMOf2365_1592.
- Phosphoenolpyruvate + H+ + dGDP <=> Pyruvate + dGTP in the cytosol. dATP:pyruvate O2-phosphotransferase (EC 2.7.1.40), encoded by lmf:LMOf2365_1592.
- ATP + dGDP <=> ADP + dGTP in the cytosol. Dgdp Phosphotransferase (EC 2.7.4.6), encoded by lmf:LMOf2365_1958.
- H2O + dGTP => PPi + 2 H+ + dGMP in the cytosol. 2'-Deoxyguanosine 5'-triphosphate diphosphohydrolase (EC 3.6.1.-, 3.6.1.19), encoded by lmf:LMOf2365_1248 or ntr:B0W44_04475 or gct:GC56T3_0826.
- dGMP + H2O => Deoxyguanosine + Phosphate in the cytosol. 2'-Deoxyguanosine 5'-monophosphate phosphohydrolase (EC 3.1.3.5), encoded by pdh:B9T62_01610 or lmf:LMOf2365_0148 or bck:BCO26_2186 or pam:PANA_2639.
- H2O + dGTP <=> Deoxyguanosine + H+ + Triphosphate in the cytosol. dGTP triphosphohydrolase (EC 3.1.5.1), encoded by lmf:LMOf2365_2636.
- ATP + H+ + dGMP <=> ADP + dGDP in the cytosol. Dgmp Phosphotransferase (EC 2.7.4.12, 2.7.4.8), encoded by lmt:LMRG_00974.
- GDP + trdrd <=> H2O + dGDP + trdox in the cytosol. 2'-Deoxyguanosine 5'-diphosphate:oxidized-thioredoxin (EC 1.17.4.1), encoded by lmf:LMOf2365_2186 or naa:Nps_03390 or lmo:lmo2155.
- PRPP + Adenine => PPi + AMP + H+ in the cytosol. ADENPRIBOSYLTRAN-RXN (EC 2.4.2.7, 2.4.2.8), encoded by lmf:LMOf2365_1543 or syf:Synpcc7942_2454.
- H2O + H+ + Adenine <=> NH3 + HYXN in the cytosol. Adenine aminohydrolase (EC 3.5.4.2), encoded by lmf:LMOf2365_1767.
- HYXN + Ribose 1-phosphate => Phosphate + Inosine in the cytosol. Inosine:Phosphate Alpha-D-Ribosyltransferase (EC 2.4.2.1, 2.4.2.15), encoded by lmf:LMOf2365_1983 or lmo:lmo1856.
- IMP + H2O <=> Inosine + Phosphate in the cytosol. 5'-AMP nucleotidase (EC 3.1.3.5, 3.1.3.99), encoded by pdh:B9T62_01610 or lmf:LMOf2365_0148 or bck:BCO26_2186.
- HYXN + deoxyribose-1-phosphate => Deoxyinosine + Phosphate in the cytosol. Deoxyinosine:orthophosphate ribosyltransferase (EC 2.4.2.1, 2.4.2.4), encoded by lmf:LMOf2365_1983 or lmo:lmo1856.
- PRPP + HYXN => PPi + H+ + IMP in the cytosol. Hypoxanthine Phosphoribosyltransferase (EC 2.4.2.8), encoded by lmf:LMOf2365_0230.
- H2O + NAD + IMP <=> NADH + H+ + XMP in the cytosol. IMP dehydrogenase (EC 1.1.1.205), encoded by halp:DOS48_04445 or lmf:LMOf2365_0150 or kcr:Kcr_1078 or lmo:lmo2758.
- XMP + H2O => Xanthosine + Phosphate in the cytosol. Xanthosine 5'-Phosphate Phosphohydrolase (EC 3.1.3.5), encoded by pdh:B9T62_01610 or lmf:LMOf2365_0148 or bck:BCO26_2186.
- ATP + NH3 + XMP => PPi + AMP + 3 H+ + GMP in the cytosol. Gmp Synthetase (EC 6.3.4.1, 6.3.5.2), encoded by lmf:LMOf2365_1110 or lpp:lpp2859.
- GMP + H2O <=> Guanosine + Phosphate in the cytosol. 5'-AMP nucleotidase (EC 3.1.3.5), encoded by pdh:B9T62_01610 or lmf:LMOf2365_0148 or bck:BCO26_2186.
- ATP + H+ + GMP <=> ADP + GDP in the cytosol. Guanylate Kinase (EC 2.7.4.8), encoded by lmt:LMRG_00974.
- H2O + ATP + L-Glutamine + XMP => PPi + AMP + L-Glutamate + 3 H+ + GMP in the cytosol. GMP synthase (EC 6.3.5.2), encoded by lmf:LMOf2365_1110 or lpp:lpp2859.
- GTP + L-Aspartate + IMP => Adenylosuccinate + Phosphate + GDP + 2 H+ in the cytosol. ADENYLOSUCCINATE-SYNTHASE-RXN (EC 6.3.4.4), encoded by lmf:LMOf2365_0065.
- Adenylosuccinate <=> AMP + Fumarate in the cytosol. 6-N-(1,2-dicarboxyethyl)AMP AMP-lyase (EC 4.3.2.2), encoded by lmf:LMOf2365_1798.
- SAICAR <=> Fumarate + AICAR in the cytosol. 6-N-(1,2-Dicarboxyethyl)Amp Amp-Lyase (EC 4.3.2.2), encoded by lmf:LMOf2365_1798.
- 10-Formyltetrahydrofolate + AICAR <=> FAICAR + Tetrahydrofolate in the cytosol. 10-Formyltetrahydrofolate:5'-phosphoribosyl-5-amino-4- (EC 2.1.2.3), encoded by lmf:LMOf2365_1790.
- 10-Formyltetrahydrofolate + GAR <=> H+ + Tetrahydrofolate + N-Formyl-GAR in the cytosol. Phosphoribosylglycinamide Formyltransferase (EC 2.1.2.2), encoded by lmf:LMOf2365_1791.
- N-Formyl-GAR + H2O + ATP + L-Glutamine => 5'-Phosphoribosylformylglycinamidine + ADP + Phosphate + L-Glutamate + H+ in the cytosol. Phosphoribosylformylglycinamidine Synthase (EC 6.3.5.3), encoded by tnr:Thena_1233 or hco:LOKO_01542.
- ATP + 5'-Phosphoribosylformylglycinamidine <=> AIR + ADP + Phosphate + H+ in the cytosol. Phosphoribosylformylglycinamidine Cyclo-Ligase (EC 6.3.3.1), encoded by clt:CM240_2724 or lmf:LMOf2365_1792 or ruk:A4V00_16220.
- ATP + H2CO3 + AIR => 5-phosphoribosyl-5-carboxyaminoimidazole + ADP + Phosphate + 2 H+ in the cytosol. 5-Amino-1-(5-Phospho-D-Ribosyl)Imidazole:Carbon-Dioxide Ligase (Adp-Forming) (EC 6.3.4.18), encoded by lmoz:LM1816_07472.
- FAICAR => H2O + IMP in the cytosol. IMP 1,2-hydrolase (decyclizing) (EC 2.1.2.3, 3.5.4.10), encoded by lmf:LMOf2365_1790.
- XAN + Ribose 1-phosphate => Phosphate + Xanthosine in the cytosol. Xanthosine:Orthophosphate Ribosyltransferase (EC 2.4.2.-, 2.4.2.1), encoded by lmf:LMOf2365_1983 or lmo:lmo1856.
- Guanine + Ribose 1-phosphate => Phosphate + Guanosine in the cytosol. Purine Nucleoside Phosphorylase (EC 2.4.2.1, 2.4.2.15), encoded by lmf:LMOf2365_1983 or lmo:lmo1856.
- H2O + ATP => ADP + Phosphate + H+ in the cytosol. 3.6.4.9-RXN (EC 3.6.1.15, 3.6.1.3, 3.6.1.5), encoded by gps:C427_1952 or aft:BBF96_01750 or lmf:LMOf2365_1881 or aaxa:NCTC10138_00241 or mmet:MCMEM_1083 or cmq:B840_02390 or gmc:GY4MC1_1769 or kzo:NCTC404_01161 or saf:SULAZ_1426.
- ATP + GTP <=> Guanosine 5'-triphosphate,3'-diphosphate + AMP + 2 H+ in the cytosol. Gtp Diphosphokinase (EC 2.7.6.5), encoded by lmf:LMOf2365_0818 or lmo:lmo0967 or lmf:LMOf2365_1542.
- H2O + Guanosine 5'-triphosphate,3'-diphosphate => Guanosine 3',5'-bis(diphosphate) + Phosphate + H+ in the cytosol. Guanosine-5'-Triphosphate,3'-Diphosphate Pyrophosphatase (EC 3.6.1.11, 3.6.1.40), encoded by tav:G4V39_10830.
- H2O + Guanosine 3',5'-bis(diphosphate) => PPi + GDP in the cytosol. Guanosine-3',5'-bis(diphosphate) 3'-pyrophosphohydrolase (EC 3.1.7.2), encoded by bmd:BMD_2402 or lmf:LMOf2365_1542.
- L-Glutamine + H2O + PRPP => 5-Phosphoribosylamine + PPi + L-Glutamate + H+ in the cytosol. Glutamine Ribosylpyrophosphate 5-Phosphate Amidotransferase (EC 2.4.2.14), encoded by lmn:LM5578_1968.
- Glycine + ATP + 5-Phosphoribosylamine => GAR + ADP + Phosphate + H+ in the cytosol. Phosphoribosylglycinamide Synthetase (EC 6.3.4.13), encoded by lmf:LMOf2365_1789.
- APS + PPi => Sulfate + ATP in the cytosol. Sulfate Adenylyltransferase (EC 2.7.7.4), encoded by bsym:CIT39_26695 or dvn:HQ394_03370 or pmob:HG718_01310 or bsk:BCA52141_I1379 or nio:NITINOP_1277 or fer:FNB15_04195.
- ATP + APS <=> 3-phosphoadenylylsulfate + ADP + H+ in the cytosol. Adenylylsulfate Kinase (EC 2.7.1.25), encoded by bsym:CIT39_26695 or dvn:HQ394_03370 or pmob:HG718_01310 or bsk:BCA52141_I1379 or nio:NITINOP_1277 or fer:FNB15_04195.
- ATP => PPi + H+ + cAMP in the cytosol. Adenylate Cyclase, Nucleus (EC 4.6.1.1), encoded by cap:CLDAP_05270 or ter:Tery_3412 or len:LEP3755_10520 or aba:Acid345_2395 or arp:NIES39_E02730 or puv:PUV_17270 or apm:HIMB5_00008340 or bof:FQV39_14725 or mmic:RN08_1798 or teh:GKE56_07695 or lfs:HFV01_24045 or mlg:CWB41_11695.
- cAMP + H2O => AMP + H+ in the cytosol. Adenosine 3',5'-Phosphate 5'-Nucleotidohydrolase, Nucleus (EC 3.1.4.17, 3.1.4.53), encoded by mmil:sm9_0626 or ccoh:SAMEA4530647_0482 or halg:HUG10_17610 or fsy:FsymDg_3445 or nic:DSQ20_08145.
- GTP => cGMP + PPi + H+ in the cytosol. Guanylate Cyclase, Nucleus (EC 4.6.1.1, 4.6.1.2), encoded by cap:CLDAP_05270 or ter:Tery_3412 or len:LEP3755_10520 or aba:Acid345_2395 or arp:NIES39_E02730 or puv:PUV_17270 or apm:HIMB5_00008340 or bof:FQV39_14725 or mmic:RN08_1798 or teh:GKE56_07695 or lfs:HFV01_24045 or mlg:CWB41_11695.
- XAN + PRPP => PPi + H+ + XMP in the cytosol. Xmp:Pyrophosphate Phosphoribosyltransferase (EC 2.4.2.22, 2.4.2.8), encoded by lmo:lmo1885 or esg:EsVE80_15250 or lmf:LMOf2365_0230.
- Guanine + PRPP => PPi + H+ + GMP in the cytosol. Diphosphate 5-Phospho-Alpha-D-Ribosyltransferase (EC 2.4.2.22, 2.4.2.7, 2.4.2.8), encoded by lmo:lmo1885 or lmf:LMOf2365_1543 or syf:Synpcc7942_2454 or esg:EsVE80_15250 or lmf:LMOf2365_0230.
- Guanine + deoxyribose-1-phosphate => Phosphate + Deoxyguanosine in the cytosol. Deoxyguanosine:orthophosphate ribosyltransferase (EC 2.4.2.1, 2.4.2.4), encoded by lmf:LMOf2365_1983 or lmo:lmo1856.
- Urate + NADH + O2 + H+ => 5-Hydroxyisourate + H2O + NAD in the cytosol. Urate,Nadh:Oxygen Oxidoreductase (5-Hydroxyisourate Forming) (EC 1.14.13.113), encoded by kgy:EHF36_08190.
- ADPribose + H2O => AMP + 2 H+ + ribose-5-phosphate in the cytosol. Adp-Ribose Pyrophosphatase (EC 3.6.1.-, 3.6.1.13, 3.6.1.21), encoded by lmf:LMOf2365_1995 or masy:DPH57_01655.
- ATP + IDP <=> ADP + ITP in the cytosol. ATP:IDP phosphotransferase (EC 2.7.4.6), encoded by lmf:LMOf2365_1958.
- H2O + ITP => PPi + 2 H+ + IMP in the cytosol. Inosine 5'-triphosphate pyrophosphohydrolase (EC 3.6.1.-, 3.6.1.19, 3.6.1.8), encoded by lmf:LMOf2365_1248 or ntr:B0W44_04475 or gct:GC56T3_0826.
- =>. ATP:ADP phosphatransferase, encoded by lmf:LMOf2365_1958. Closed in the default model.
- ATP + GDP <=> ADP + GTP in the cytosol. Gdp Phosphotransferase (EC 2.7.4.6), encoded by lmf:LMOf2365_1958.
- dIDP + ATP <=> dITP + ADP in the cytosol. Atp:Didp Phosphotransferase (EC 2.7.4.6), encoded by lmf:LMOf2365_1958.
- H2O + dITP => dIMP + PPi + 2 H+ in the cytosol. 2'-Deoxyinosine-5'-triphosphate pyrophosphohydrolase (EC 3.6.1.-, 3.6.1.19), encoded by lmf:LMOf2365_1248 or ntr:B0W44_04475 or gct:GC56T3_0826.
- XTP + H2O => PPi + 2 H+ + XMP in the cytosol. XTP pyrophosphohydrolase (EC 3.6.1.-, 3.6.1.19, 3.6.1.66), encoded by lmf:LMOf2365_1248 or ntr:B0W44_04475 or gct:GC56T3_0826.
- H2O + GTP => PPi + 2 H+ + GMP in the cytosol. GTP diphosphohydrolase (diphosphate-forming) (EC 3.6.1.19, 3.6.1.8), encoded by lmf:LMOf2365_1248 or ntr:B0W44_04475 or gct:GC56T3_0826.
- ATP + AMP + H+ <=> 2 ADP in the cytosol. Adenylokinase (EC 2.7.4.3), encoded by lmf:LMOf2365_2584.
- 5'-Phosphoribosyl-4-carboxy-5-aminoimidazole => 5-phosphoribosyl-5-carboxyaminoimidazole + H+ in the cytosol. 5-carboxyamino-1-(5-phospho-D-ribosyl)imidazole carboxymutase (EC 5.4.99.18), encoded by lmf:LMOf2365_1800.
- 5-Amino-4-imidazolecarboxyamide + PRPP => AICAR + PPi + H+ in the cytosol. 1-(5'-Phosphoribosyl)-5-Amino-4-Imidazolecarboxamide:Pyrophosphate Phosphoribosyltransferase (EC 2.4.2.7), encoded by lmf:LMOf2365_1543 or syf:Synpcc7942_2454.
- Allantoate + H2O + 2 H+ <=> Ureidoglycine + CO2 + NH3 in the cytosol. Allantoate deiminase (EC 3.5.3.9), encoded by lmf:LMOf2365_0566.
- ADP + 2 H+ + Carbamoylphosphate => ATP + CO2 + NH3 in the cytosol. ATP:carbamate phosphotransferase (EC 2.7.2.2), encoded by lmf:LMOf2365_0048.
- ATP + L-Aspartate + 5'-Phosphoribosyl-4-carboxy-5-aminoimidazole => SAICAR + ADP + Phosphate + 2 H+ in the cytosol. Phosphoribosylaminoimidazole-Succinocarboxamide Synthetase (EC 6.3.2.6), encoded by lmf:LMOf2365_1797.
- ATP + APS => Sulfate + H+ + AppppA in the cytosol. APS:ATP adenylyltransferase (EC 2.7.7.53), encoded by mmal:CKJ54_13250.
- AppppA + H2O <=> 2 ADP in the cytosol. Bis(5'-Nucleosyl)-Tetraphosphatase (Symmetrical) (EC 3.6.1.41), encoded by saln:SALB1_2097.
- ATP + ADP => Phosphate + H+ + AppppA in the cytosol. ADP:ATP adenylyltransferase (EC 2.7.7.53), encoded by mmal:CKJ54_13250.

Subsystem: Purine metabolism